HB (cumbof/muODE): reductive TCA cycle II
Organism: an organism or community that the file does not name
9 reactions and 2 genes.

1. (S)-malate hydro-lyase (fumarate-forming) (rxn00799_c0), EC 4.2.1.2
   L-Malate <-> H2O + Fumarate  (cytosol)
   Genes: DS996839_1_83
   KEGG R01082; MetaNetX MNXR99705

2. citrate hydroxymutase (rxn00973_c0), EC 4.2.1.3
   Citrate <-> Isocitrate  (cytosol)
   Genes: DS996837_1_48
   KEGG R01324; MetaNetX MNXR95384

3. isocitrate hydro-lyase (cis-aconitate-forming) (rxn01388_c0), EC 4.2.1.3
   Isocitrate <-> H2O + cis-Aconitate  (cytosol)
   Genes: DS996837_1_48
   KEGG R01900; MetaNetX MNXR95387

4. citrate hydro-lyase (cis-aconitate-forming) (rxn00974_c0), EC 4.2.1.3
   Citrate <-> H2O + cis-Aconitate  (cytosol)
   Genes: DS996837_1_48
   KEGG R01325; MetaNetX MNXR95386

5. isocitrate hydro-lyase (cis-aconitate-forming) (rxn15280_c0), EC 4.2.1.3
   D-threo-Isocitric acid <-> H2O + cis-Aconitate  (cytosol)
   Genes: DS996837_1_48

6. isocitrate hydro-lyase (cis-aconitate-forming) (rxn15281_c0), EC 4.2.1.3
   D-erythro-Isocitric acid <-> H2O + cis-Aconitate  (cytosol)
   Genes: DS996837_1_48

7. pyruvate ferredoxin oxidoreductase (rxn05938_c0), EC 1.2.7.1
   H+ + CO2 + Acetyl-CoA + 2 Reducedferredoxin <-> Pyruvate + CoA + 2 Oxidizedferredoxin  (cytosol)

8. citrate hydroxymutase (rxn15171_c0), EC 4.2.1.3
   Citrate <-> D-threo-Isocitric acid  (cytosol)
   Genes: DS996837_1_48

9. citrate hydroxymutase (rxn15172_c0), EC 4.2.1.3
   Citrate <-> D-erythro-Isocitric acid  (cytosol)
   Genes: DS996837_1_48